One subsystem of NP_bin_6_pep (JianfengLiu1/Biohydrogen_GEMs_iMeta), a genome-scale metabolic model of an organism or community that the file does not name: 30 reactions and 8 genes.
The model file names no subsystems; reactions are grouped by the subsystem or pathway that their identifiers have in BiGG, VMH, KEGG or MetaCyc, so a group may be only a fragment of its pathway.

1. 2-Acetolactate methylmutase
   (S)-2-Acetolactate -> 2-Oxo-3-hydroxyisovalerate  (cytosol)
   Genes: NP_bin_6_GM000232

2. (R)-2,3-Dihydroxy-3-methylbutanoate:NADP+ oxidoreductase
   (R)-2,3-Dihydroxy-3-methylbutanoate + Nicotinamide adenine dinucleotide phosphate <-> 2-Oxo-3-hydroxyisovalerate + H+ + Nicotinamide adenine dinucleotide phosphate - reduced  (cytosol)
   Genes: NP_bin_6_GM000232

3. Aminopeptidase
   Gly asn L + H2O <-> L-Asparagine + Glycine  (cytosol)
   Genes: NP_bin_6_GM000578

4. Aminopeptidase
   Gly asp L + H2O <-> L-Aspartate + Glycine  (cytosol)
   Genes: NP_bin_6_GM000578

5. Aminopeptidase
   Ala L asp L + H2O <-> L-Alanine + L-Aspartate  (cytosol)
   Genes: NP_bin_6_GM000578

6. Aminopeptidase
   Ala-Gln + H2O <-> L-Alanine + L-Glutamine  (cytosol)
   Genes: NP_bin_6_GM000578

7. Aminopeptidase
   H2O + H+ + Met L ala L C8H16N2O3S <-> L-Alanine + L-Methionine  (cytosol)
   Genes: NP_bin_6_GM000578

8. Aminopeptidase
   Ala-L-Thr-L + H2O <-> L-Alanine + L-Threonine  (cytosol)
   Genes: NP_bin_6_GM000578

9. Aminopeptidase
   Ala L glu L + H2O <-> L-Alanine + L-Glutamate  (cytosol)
   Genes: NP_bin_6_GM000578

10. Aminopeptidase
   Ala-Leu + H2O <-> L-Alanine + L-Leucine  (cytosol)
   Genes: NP_bin_6_GM000578

11. Aminopeptidase
   Ala-His + H2O <-> L-Alanine + L-Histidine  (cytosol)
   Genes: NP_bin_6_GM000578

12. Gly-Leu aminopeptidase
   Gly-Leu + H2O <-> Glycine + L-Leucine + H+  (cytosol)
   Genes: NP_bin_6_GM000578

13. Aminopeptidase
   Gly-Gln + H2O <-> L-Glutamine + Glycine  (cytosol)
   Genes: NP_bin_6_GM000578

14. Carbamoyl-phosphate synthase (glutamine-hydrolysing)
   2 ATP + L-Glutamine + H2O + Bicarbonate -> 2 ADP + Carbamoyl phosphate + L-Glutamate + 2 H+ + Phosphate  (cytosol)
   Genes: NP_bin_6_GM001485 and NP_bin_6_GM001486

15. Aminopeptidase
   Gly glu L + H2O <-> L-Glutamate + Glycine  (cytosol)
   Genes: NP_bin_6_GM000578

16. Ornithine transacetylase, EC 2.3.1.35
   N2-Acetyl-L-ornithine + L-Glutamate <-> N-Acetyl-L-glutamate + Ornithine  (cytosol)
   Genes: NP_bin_6_GM001144
   Rhea 15349, 15350; KEGG R02282; MetaNetX MNXR102221

17. Aminopeptidase
   Gly-Met + H2O <-> Glycine + L-Methionine  (cytosol)
   Genes: NP_bin_6_GM000578

18. Gly-Cys aminopeptidase
   Gly-Cys + H2O <-> L-Cysteine + Glycine + H+  (cytosol)
   Genes: NP_bin_6_GM000578

19. Gly-Phe aminopeptidase
   Gly-Phe + H2O <-> Glycine + L-Phenylalanine + H+  (cytosol)
   Genes: NP_bin_6_GM000578

20. Gly-Try aminopeptidase
   Gly-Tyr + H2O <-> Glycine + L-Tyrosine + H+  (cytosol)
   Genes: NP_bin_6_GM000578

21. Pyridoxal-5-phosphate synthase
   Glyceraldehyde 3-phosphate + L-Glutamine + D-Ribulose 5-phosphate -> L-Glutamate + 3 H2O + H+ + Phosphate + Pyridoxal 5'-phosphate  (cytosol)

22. Phospho-threonine phosphatase
   H2O + L-Threonine O-3-phosphate <-> Phosphate + L-Threonine  (cytosol)
   Genes: NP_bin_6_GM001398

23. Argininosuccinate synthase, reversible
   L-Aspartate + ATP + L-Citrulline -> AMP + N(omega)-(L-Arginino)succinate + Diphosphate  (cytosol)

24. Aminopeptidase
   Gly pro L C7H12N2O3 + H2O -> Glycine + H+ + L-Proline  (cytosol)
   Genes: NP_bin_6_GM000578

25. Aminopeptidase
   H2O + Proline-histidine-glutamine tripeptide -> L-Glutamate + L-Histidine + L-Proline  (cytosol)
   Genes: NP_bin_6_GM000578

26. Aminopeptidase
   Glycine-glycine-glutamine tripeptide + H2O -> L-Glutamine + 2 Glycine  (cytosol)
   Genes: NP_bin_6_GM000578

27. Aminopeptidase
   H2O + Serine-glutamine-glycine tripeptide -> L-Glutamate + Glycine + L-Serine  (cytosol)
   Genes: NP_bin_6_GM000578

28. Carboxyspermidine dehydrogenase, EC 1.5.1.43
   L-Aspartate 4-semialdehyde + H+ + Nicotinamide adenine dinucleotide phosphate - reduced + Putrescine -> Carboxyspermidine + H2O + Nicotinamide adenine dinucleotide phosphate  (cytosol)
   Genes: NP_bin_6_GM000990
   Rhea 34111, 34112; KEGG R09079; MetaNetX MNXR96936

29. Carboxynorspermidine decarboxylase, EC 4.1.1.96
   Carboxyspermidine + H+ -> CO2 + Spermidine  (cytosol)
   Genes: NP_bin_6_GM000991
   Rhea 34095, 34096; KEGG R09081; MetaNetX MNXR96935

30. 5-methyltetrahydropteroyltriglutamate methyltransferase
   S-Adenosyl-L-homocysteine + H+ + 5 Methyltetrahydropteroyltri L glutamate C25H36N8O12 <-> S-Adenosyl-L-methionine + Tetrahydropteroyltri L glutamate C24H34N8O12  (cytosol)

Subsystem: Amino Acid Metabolism